One subsystem of KBase model GCF_000013045.1, a genome-scale metabolic model of Salinibacter ruber DSM 13855: 18 reactions and 26 genes.
The model file names no subsystems; reactions are grouped by the subsystem or pathway that their identifiers have in BiGG, VMH, KEGG or MetaCyc, so a group may be only a fragment of its pathway.

- ATP + Oxaloacetate -> ADP + CO2 + Phosphoenolpyruvate in the cytosol. ATP:oxaloacetate carboxy-lyase (transphosphorylating;phosphoenolpyruvate-forming) (EC 4.1.1.49), encoded by SRU_1835 and SRU_2373.
- ATP + Pyruvate <-> ADP + Phosphoenolpyruvate + H+ in the cytosol. ATP:pyruvate 2-O-phosphotransferase (EC 2.7.1.40), encoded by SRU_1027.
- 2-Phospho-D-glycerate <-> H2O + Phosphoenolpyruvate in the cytosol. 2-phospho-D-glycerate hydro-lyase (phosphoenolpyruvate-forming) (EC 4.2.1.11), encoded by SRU_0787.
- NAD + Phosphate + Glyceraldehyde3-phosphate <-> NADH + H+ + 1,3-Bisphospho-D-glycerate in the cytosol. D-Glyceraldehyde-3-phosphate:NAD+ oxidoreductase(phosphorylating) (EC 1.2.1.12, 1.2.1.59), encoded by SRU_1200.
- ATP + 3-Phosphoglycerate <-> ADP + 1,3-Bisphospho-D-glycerate in the cytosol. ATP:3-phospho-D-glycerate 1-phosphotransferase (EC 2.7.2.3), encoded by SRU_1199.
- H2O + 1,3-Bisphospho-D-glycerate -> Phosphate + H+ + 3-Phosphoglycerate in the cytosol. 3-Phospho-D-glyceroyl phosphate phosphohydrolase (EC 3.6.1.7), encoded by SRU_2068.
- 2-Phospho-D-glycerate <-> 3-Phosphoglycerate in the cytosol. 2-Phospho-D-glycerate 2,3-phosphomutase (EC 5.4.2.1, 5.4.2.11, 5.4.2.12), encoded by SRU_2355.
- NAD + L-Lactate <-> NADH + Pyruvate + H+ in the cytosol. (S)-Lactate:NAD+ oxidoreductase (EC 1.1.1.27), encoded by SRU_0681.
- Pyruvate + TPP + H+ -> CO2 + 2-Hydroxyethyl-ThPP in the cytosol. pyruvate:thiamin diphosphate acetaldehydetransferase (decarboxylating) (EC 1.2.4.1, 2.2.1.6, 4.1.1.1), encoded by (SRU_2145 and SRU_2146) or (SRU_1971 and SRU_1970).
- Lipoamide + 2-Hydroxyethyl-ThPP <-> TPP + S-Acetyldihydrolipoamide in the cytosol. 2-(alpha-Hydroxyethyl)thiamine diphosphate:lipoamide (EC 1.2.4.1), encoded by SRU_1971 and SRU_1970.
- Acetyl-CoA + Dihydrolipoamide <-> CoA + S-Acetyldihydrolipoamide in the cytosol. acetyl-CoA:enzyme N6-(dihydrolipoyl)lysine S-acetyltransferase (EC 2.3.1.12), encoded by SRU_1969.
- Glyceraldehyde3-phosphate <-> Glycerone-phosphate in the cytosol. D-glyceraldehyde-3-phosphate aldose-ketose-isomerase (EC 5.3.1.1), encoded by SRU_1905.
- ATP + beta-D-Glucose <-> ADP + H+ + beta-D-Glucose 6-phosphate in the cytosol. ATP:beta-D-glucose 6-phosphotransferase (EC 2.7.1.1, 2.7.1.2), encoded by SRU_0785.
- beta-D-Glucose 6-phosphate <-> D-fructose-6-phosphate in the cytosol. beta-D-Glucose 6-phosphate ketol-isomerase (EC 5.3.1.9), encoded by SRU_0080.
- D-glucose-6-phosphate <-> beta-D-Glucose 6-phosphate in the cytosol. alpha-D-Glucose 6-phosphate ketol-isomerase (EC 5.1.3.15, 5.3.1.9), encoded by SRU_0080.
- NAD + Ethanol <-> NADH + H+ + Acetaldehyde in the cytosol. Ethanol:NAD+ oxidoreductase (EC 1.1.1.1, 1.1.1.71), encoded by SRU_0710 and SRU_1509 and SRU_2306.
- H2O + NAD + Acetaldehyde -> NADH + Acetate + 2 H+ in the cytosol. Acetaldehyde:NAD+ oxidoreductase (EC 1.2.1.3, 1.2.1.5), encoded by SRU_1456 and SRU_1229 and SRU_1782 and SRU_1228.
- ATP + CoA + Acetate <-> PPi + AMP + Acetyl-CoA + H+ in the cytosol. Acetate:CoA ligase (AMP-forming) (EC 6.2.1.1), encoded by SRU_1684 and SRU_1820.

Genes: SRU_1835, SRU_2373, SRU_1971, SRU_1970, SRU_1027, SRU_1200, SRU_1456, SRU_1229, SRU_1782, SRU_1228, SRU_0080, SRU_0681, SRU_1905, SRU_1969, SRU_0785, SRU_1199, SRU_2355, SRU_2068, SRU_0710, SRU_1509, SRU_2306, SRU_2145, SRU_2146, SRU_0787, SRU_1684, SRU_1820

Subsystem: Glycolysis / Gluconeogenesis